Pathway: Biosynthesis of amino acids - Actinoallomurus sp. NBC_01490
KEGG pathway actq01230
Organism: Actinoallomurus sp. NBC_01490 (Prokaryotes > Bacteria > Actinomycetota > Actinoallomurus)
Genes are placed on KEGG's reference pathway by orthology. The organism may not use every step.
Class: Pathway map

This map presents a modular architecture of the biosynthesis pathways of twenty amino acids, which may be viewed as consisting of the core part and its extensions. The core part is the KEGG module for conversion of three-carbon compounds from glyceraldehyde-3P to pyruvate, together with the pathways around serine and glycine. This KEGG module is the most conserved one in the KEGG MODULE database and is found in almost all the completely sequenced genomes. The extensions are the pathways containing the reaction modules RM001, RM033, RM032, and RM002 for biosynthesis of branched-chain amino acids (left) and basic amino acids (bottom), and the pathways for biosynthesis of histidine and aromatic amino acids (top right). It is interesting to note that the so-called essential amino acids that cannot be synthesized in human and other organisms generally appear in these extensions. Furthermore, the bottom extension of basic amino acids appears to be most divergent containing multiple pathways for lysine biosynthesis and multiple gene sets for arginine biosynthesis.

## Valine/isoleucine biosynthesis, pyruvate => valine / 2-oxobutanoate => isoleucine (module M00019, complete in this genome)
1) Pyruvate => (S)-2-Acetolactate. (S)-2-Acetolactate + CO2 <=> 2 Pyruvate (R00226, EC 2.2.1.6). Catalysed by acetolactate synthase I/II/III large subunit: OG417_16240, OG417_25745, OG417_33565; acetolactate synthase I/III small subunit: ilvN (OG417_16245).
2) (S)-2-Acetolactate <=> 3-Hydroxy-3-methyl-2-oxobutanoic acid (R05071, EC 1.1.1.86). Catalysed by ketol-acid reductoisomerase: ilvC (OG417_16250).
3) 3-Hydroxy-3-methyl-2-oxobutanoic acid => (R)-2,3-Dihydroxy-3-methylbutanoate. (R)-2,3-Dihydroxy-3-methylbutanoate + NADP+ <=> 3-Hydroxy-3-methyl-2-oxobutanoic acid + NADPH + H+ (R04440, EC 1.1.1.86). Catalysed by ketol-acid reductoisomerase: ilvC.
* Alternative to steps 2-3: (S)-2-Acetolactate => (R)-2,3-Dihydroxy-3-methylbutanoate. (R)-2,3-Dihydroxy-3-methylbutanoate + NADP+ <=> (S)-2-Acetolactate + NADPH + H+ (R04439, EC 1.1.1.86). Catalysed by ketol-acid reductoisomerase: ilvC.
4) (R)-2,3-Dihydroxy-3-methylbutanoate => 3-Methyl-2-oxobutanoic acid. (R)-2,3-Dihydroxy-3-methylbutanoate <=> 3-Methyl-2-oxobutanoic acid + H2O (R04441, EC 4.2.1.9). Catalysed by dihydroxy-acid dehydratase: ilvD (OG417_04600), OG417_13210, ilvD (OG417_14450), ilvD (OG417_15775).
5) 3-Methyl-2-oxobutanoic acid <=> L-Valine. L-Valine + 2-Oxoglutarate <=> 3-Methyl-2-oxobutanoic acid + L-Glutamate (R01214, EC 2.6.1.42). Catalysed by branched-chain amino acid aminotransferase: OG417_16335, OG417_25605.
6) New starting compound: 2-Oxobutanoate => (S)-2-Aceto-2-hydroxybutanoate. Pyruvate + 2-Oxobutanoate <=> (S)-2-Aceto-2-hydroxybutanoate + CO2 (R08648, EC 2.2.1.6). Catalysed by acetolactate synthase I/II/III large subunit: OG417_16240, OG417_25745, OG417_33565; acetolactate synthase I/III small subunit: ilvN.
7) (S)-2-Aceto-2-hydroxybutanoate <=> (R)-3-Hydroxy-3-methyl-2-oxopentanoate (R05069, EC 1.1.1.86). Catalysed by ketol-acid reductoisomerase: ilvC.
8) (R)-3-Hydroxy-3-methyl-2-oxopentanoate => (R)-2,3-Dihydroxy-3-methylpentanoate. (R)-2,3-Dihydroxy-3-methylpentanoate + NADP+ <=> (R)-3-Hydroxy-3-methyl-2-oxopentanoate + NADPH + H+ (R05068, EC 1.1.1.86). Catalysed by ketol-acid reductoisomerase: ilvC.
9) (R)-2,3-Dihydroxy-3-methylpentanoate => (S)-3-Methyl-2-oxopentanoic acid. (R)-2,3-Dihydroxy-3-methylpentanoate <=> (S)-3-Methyl-2-oxopentanoic acid + H2O (R05070, EC 4.2.1.9). Catalysed by dihydroxy-acid dehydratase: ilvD, OG417_13210.
10) (S)-3-Methyl-2-oxopentanoic acid <=> L-Isoleucine. L-Isoleucine + 2-Oxoglutarate <=> (S)-3-Methyl-2-oxopentanoic acid + L-Glutamate (R02199, EC 2.6.1.42). Catalysed by branched-chain amino acid aminotransferase: OG417_16335, OG417_25605.

## Lysine biosynthesis, succinyl-DAP pathway, aspartate => lysine (module M00016, complete in this genome)
1) L-Aspartate => 4-Phospho-L-aspartate. ATP + L-Aspartate <=> ADP + 4-Phospho-L-aspartate (R00480, EC 2.7.2.4). Catalysed by aspartate kinase: OG417_01240.
2) 4-Phospho-L-aspartate => L-Aspartate 4-semialdehyde. L-Aspartate 4-semialdehyde + Orthophosphate + NADP+ <=> 4-Phospho-L-aspartate + NADPH + H+ (R02291, EC 1.2.1.11). Catalysed by aspartate-semialdehyde dehydrogenase: OG417_01235, OG417_47925.
3) L-Aspartate 4-semialdehyde => (2S,4S)-4-Hydroxy-2,3,4,5-tetrahydrodipicolinate. L-Aspartate 4-semialdehyde + Pyruvate <=> (2S,4S)-4-Hydroxy-2,3,4,5-tetrahydrodipicolinate + H2O (R10147, EC 4.3.3.7). Catalysed by 4-hydroxy-tetrahydrodipicolinate synthase: dapA (OG417_17740), OG417_33685, dapA (OG417_38290), OG417_48700.
4) (2S,4S)-4-Hydroxy-2,3,4,5-tetrahydrodipicolinate => 2,3,4,5-Tetrahydrodipicolinate. 2,3,4,5-Tetrahydrodipicolinate + NAD+ + H2O <=> (2S,4S)-4-Hydroxy-2,3,4,5-tetrahydrodipicolinate + NADH + H+ (R04198, EC 1.17.1.8). Catalysed by 4-hydroxy-tetrahydrodipicolinate reductase: dapB (OG417_17620), OG417_38295. Alternatively: 2,3,4,5-Tetrahydrodipicolinate + NADP+ + H2O <=> (2S,4S)-4-Hydroxy-2,3,4,5-tetrahydrodipicolinate + NADPH + H+ (R04199, EC 1.17.1.8). Catalysed by 4-hydroxy-tetrahydrodipicolinate reductase: dapB, OG417_38295.
5) 2,3,4,5-Tetrahydrodipicolinate => N-Succinyl-2-L-amino-6-oxoheptanedioate. Succinyl-CoA + 2,3,4,5-Tetrahydrodipicolinate + H2O <=> CoA + N-Succinyl-2-L-amino-6-oxoheptanedioate (R04365, EC 2.3.1.117). Catalysed by 2,3,4,5-tetrahydropyridine-2,6-dicarboxylate N-succinyltransferase: OG417_42645.
6) N-Succinyl-2-L-amino-6-oxoheptanedioate => N-Succinyl-LL-2,6-diaminoheptanedioate. N-Succinyl-LL-2,6-diaminoheptanedioate + 2-Oxoglutarate <=> N-Succinyl-2-L-amino-6-oxoheptanedioate + L-Glutamate (R04475, EC 2.6.1.17). Catalysed by acetylornithine/N-succinyldiaminopimelate aminotransferase: OG417_27115; N-succinyldiaminopimelate aminotransferase: OG417_20280.
7) N-Succinyl-LL-2,6-diaminoheptanedioate => LL-2,6-Diaminoheptanedioate. N-Succinyl-LL-2,6-diaminoheptanedioate + H2O <=> Succinate + LL-2,6-Diaminoheptanedioate (R02734, EC 3.5.1.18). Catalysed by succinyl-diaminopimelate desuccinylase: OG417_38250, dapE (OG417_42625).
8) LL-2,6-Diaminoheptanedioate <=> meso-2,6-Diaminoheptanedioate (R02735, EC 5.1.1.7). Catalysed by diaminopimelate epimerase: dapF (OG417_17945).
9) meso-2,6-Diaminoheptanedioate => L-Lysine. meso-2,6-Diaminoheptanedioate <=> L-Lysine + CO2 (R00451, EC 4.1.1.20). Catalysed by diaminopimelate decarboxylase: lysA (OG417_08715), lysA (OG417_09525), OG417_42330.

## Methionine biosynthesis, aspartate => homoserine => methionine (module M00017, complete in this genome)
1) L-Aspartate => 4-Phospho-L-aspartate. Reaction R00480 (OG417_01240), as in step 1 of module M00016.
2) 4-Phospho-L-aspartate => L-Aspartate 4-semialdehyde. Reaction R02291 (OG417_01235, OG417_47925), as in step 2 of module M00016.
3) L-Aspartate 4-semialdehyde => L-Homoserine. L-Homoserine + NAD+ <=> L-Aspartate 4-semialdehyde + NADH + H+ (R01773, EC 1.1.1.3). Catalysed by homoserine dehydrogenase: OG417_09530. Alternatively: L-Homoserine + NADP+ <=> L-Aspartate 4-semialdehyde + NADPH + H+ (R01775, EC 1.1.1.3). Catalysed by homoserine dehydrogenase: OG417_09530.
4) L-Homoserine => O-Succinyl-L-homoserine. Succinyl-CoA + L-Homoserine <=> CoA + O-Succinyl-L-homoserine (R01777, EC 2.3.1.46). Catalysed by homoserine O-acetyltransferase/O-succinyltransferase: OG417_31000.
5) O-Succinyl-L-homoserine => L-Cystathionine. O-Succinyl-L-homoserine + L-Cysteine <=> L-Cystathionine + Succinate (R03260, EC 2.5.1.48). Catalysed by cystathionine gamma-synthase: OG417_43735.
6) From the product of step 3: L-Homoserine => O-Phospho-L-homoserine. ATP + L-Homoserine <=> ADP + O-Phospho-L-homoserine (R01771, EC 2.7.1.39). Catalysed by homoserine kinase: thrB (OG417_09570).
7) O-Phospho-L-homoserine => L-Cystathionine. Reaction R13363. No gene is listed for this step.
8) L-Cystathionine => L-Homocysteine. L-Cystathionine + H2O <=> L-Homocysteine + Ammonia + Pyruvate (R01286, EC 4.4.1.13). Catalysed by cysteine-S-conjugate beta-lyase: OG417_53225.
9) L-Homocysteine => L-Methionine. 5-Methyltetrahydrofolate + L-Homocysteine <=> Tetrahydrofolate + L-Methionine (R00946, EC 2.1.1.13). Catalysed by 5-methyltetrahydrofolate--homocysteine methyltransferase: metH (OG417_37050).

## Tryptophan biosynthesis, chorismate => tryptophan (module M00023, complete in this genome)
1) Chorismate => Anthranilate. Chorismate + Ammonia <=> Anthranilate + Pyruvate + H2O (R00985, EC 4.1.3.27). Catalysed by anthranilate synthase: OG417_31205. Alternatively: Chorismate + L-Glutamine <=> Anthranilate + Pyruvate + L-Glutamate (R00986, EC 4.1.3.27). Catalysed by anthranilate synthase: OG417_31205.
2) Anthranilate => N-(5-Phospho-D-ribosyl)anthranilate. N-(5-Phospho-D-ribosyl)anthranilate + Diphosphate <=> Anthranilate + 5-Phospho-alpha-D-ribose 1-diphosphate (R01073, EC 2.4.2.18). Catalysed by anthranilate phosphoribosyltransferase: trpD (OG417_19490).
3) N-(5-Phospho-D-ribosyl)anthranilate <=> 1-(2-Carboxyphenylamino)-1-deoxy-D-ribulose 5-phosphate (R03509, EC 5.3.1.24). Catalysed by phosphoribosyl isomerase A: priA (OG417_20730).
4) 1-(2-Carboxyphenylamino)-1-deoxy-D-ribulose 5-phosphate => Indoleglycerol phosphate. 1-(2-Carboxyphenylamino)-1-deoxy-D-ribulose 5-phosphate <=> Indoleglycerol phosphate + CO2 + H2O (R03508, EC 4.1.1.48). Catalysed by indole-3-glycerol phosphate synthase: trpC (OG417_20850).
5) Indoleglycerol phosphate => L-Tryptophan. L-Serine + Indoleglycerol phosphate <=> L-Tryptophan + D-Glyceraldehyde 3-phosphate + H2O (R02722, EC 4.2.1.20). Catalysed by tryptophan synthase alpha chain: trpA (OG417_20860), trpA (OG417_21735); tryptophan synthase beta chain: trpB (OG417_20855), trpB (OG417_21740).

## Ornithine biosynthesis, glutamate => ornithine (module M00028, complete in this genome)
1) L-Glutamate => N-Acetyl-L-glutamate. Acetyl-CoA + L-Glutamate <=> CoA + N-Acetyl-L-glutamate (R00259, EC 2.3.1.1). Catalysed by amino-acid N-acetyltransferase: OG417_49835; glutamate N-acetyltransferase / amino-acid N-acetyltransferase: argJ (OG417_27105).
2) N-Acetyl-L-glutamate => N-Acetyl-L-glutamate 5-phosphate. ATP + N-Acetyl-L-glutamate <=> ADP + N-Acetyl-L-glutamate 5-phosphate (R02649, EC 2.7.2.8). Catalysed by acetylglutamate kinase: argB (OG417_27110).
3) N-Acetyl-L-glutamate 5-phosphate => N-Acetyl-L-glutamate 5-semialdehyde. N-Acetyl-L-glutamate 5-semialdehyde + Orthophosphate + NADP+ <=> N-Acetyl-L-glutamate 5-phosphate + NADPH + H+ (R03443, EC 1.2.1.38). Catalysed by N-acetyl-gamma-glutamyl-phosphate reductase: argC (OG417_27100).
4) N-Acetyl-L-glutamate 5-semialdehyde => N-Acetylornithine. N-Acetylornithine + 2-Oxoglutarate <=> N-Acetyl-L-glutamate 5-semialdehyde + L-Glutamate (R02283, EC 2.6.1.11). Catalysed by acetylornithine/N-succinyldiaminopimelate aminotransferase: OG417_27115.
5) N-Acetylornithine => L-Ornithine. N-Acetylornithine + H2O <=> Acetate + L-Ornithine (R00669, EC 3.5.1.16). Catalysed by acetylornithine deacetylase: OG417_00950, OG417_13285, OG417_38335, OG417_45575. Alternatively: N-Acetylornithine + L-Glutamate <=> L-Ornithine + N-Acetyl-L-glutamate (R02282, EC 2.3.1.35). Catalysed by glutamate N-acetyltransferase / amino-acid N-acetyltransferase: argJ.

## Glycolysis, core module involving three-carbon compounds (module M00002, complete in this genome)
1) Glycerone phosphate <=> D-Glyceraldehyde 3-phosphate. D-Glyceraldehyde 3-phosphate <=> Glycerone phosphate (R01015, EC 5.3.1.1). Catalysed by triosephosphate isomerase (TIM): tpiA (OG417_27340).
2) D-Glyceraldehyde 3-phosphate <=> 3-Phospho-D-glyceroyl phosphate. D-Glyceraldehyde 3-phosphate + Orthophosphate + NAD+ <=> 3-Phospho-D-glyceroyl phosphate + NADH + H+ (R01061, EC 1.2.1.12). Catalysed by glyceraldehyde 3-phosphate dehydrogenase (phosphorylating): gap (OG417_27330), gap (OG417_36790).
3) 3-Phospho-D-glyceroyl phosphate <=> 3-Phospho-D-glycerate. ATP + 3-Phospho-D-glycerate <=> ADP + 3-Phospho-D-glyceroyl phosphate (R01512, EC 2.7.2.3). Catalysed by phosphoglycerate kinase: OG417_27335.
4) 3-Phospho-D-glycerate <=> 2-Phospho-D-glycerate. 2-Phospho-D-glycerate <=> 3-Phospho-D-glycerate (R01518, EC 5.4.2.11). Catalysed by 2,3-bisphosphoglycerate-dependent phosphoglycerate mutase: OG417_26260, OG417_46615.
5) 2-Phospho-D-glycerate <=> Phosphoenolpyruvate. 2-Phospho-D-glycerate <=> Phosphoenolpyruvate + H2O (R00658, EC 4.2.1.11). Catalysed by enolase 1/2/3: eno (OG417_24160), eno (OG417_43815).
6) Phosphoenolpyruvate => Pyruvate. ATP + Pyruvate <=> ADP + Phosphoenolpyruvate (R00200, EC 2.7.1.40). Catalysed by pyruvate kinase: pyk (OG417_20930).

## Pentose phosphate pathway, non-oxidative phase, fructose-6P => ribose-5P (module M00007, complete in this genome)
1) D-Fructose 6-phosphate + D-Glyceraldehyde 3-phosphate <=> D-Erythrose 4-phosphate + D-Xylulose 5-phosphate (R01067, EC 2.2.1.1). Catalysed by transketolase: tkt (OG417_24460), tkt (OG417_27430), OG417_32305, OG417_32310, OG417_39935.
2) D-Erythrose 4-phosphate + D-Fructose 6-phosphate <=> Sedoheptulose 7-phosphate + D-Glyceraldehyde 3-phosphate. Sedoheptulose 7-phosphate + D-Glyceraldehyde 3-phosphate <=> D-Erythrose 4-phosphate + D-Fructose 6-phosphate (R08575, EC 2.2.1.2). Catalysed by transaldolase: tal (OG417_27425).
3) Sedoheptulose 7-phosphate + D-Glyceraldehyde 3-phosphate <=> D-Ribose 5-phosphate + D-Xylulose 5-phosphate (R01641, EC 2.2.1.1). Catalysed by transketolase: tkt, OG417_32305, OG417_32310, OG417_39935.
4) D-Xylulose 5-phosphate <=> D-Ribulose 5-phosphate. D-Ribulose 5-phosphate <=> D-Xylulose 5-phosphate (R01529, EC 5.1.3.1). Catalysed by ribulose-phosphate 3-epimerase: rpe (OG417_19920).
5) D-Ribulose 5-phosphate <=> D-Ribose 5-phosphate. D-Ribose 5-phosphate <=> D-Ribulose 5-phosphate (R01056, EC 5.3.1.6). Catalysed by ribose 5-phosphate isomerase A: rpiA (OG417_24475); ribose 5-phosphate isomerase B: OG417_10080, OG417_14525, OG417_26235.

## Serine biosynthesis, glycerate-3P => serine (module M00020, complete in this genome)
1) 3-Phospho-D-glycerate <=> 3-Phosphonooxypyruvate. 3-Phospho-D-glycerate + NAD+ <=> 3-Phosphonooxypyruvate + NADH + H+ (R01513, EC 1.1.1.95). Catalysed by D-3-phosphoglycerate dehydrogenase / 2-oxoglutarate reductase: serA (OG417_10610), serA (OG417_16275), OG417_33855, OG417_52835.
2) 3-Phosphonooxypyruvate <=> O-Phospho-L-serine. O-Phospho-L-serine + 2-Oxoglutarate <=> 3-Phosphonooxypyruvate + L-Glutamate (R04173, EC 2.6.1.52). Catalysed by phosphoserine aminotransferase: serC (OG417_46110).
3) O-Phospho-L-serine => L-Serine. O-Phospho-L-serine + H2O <=> L-Serine + Orthophosphate (R00582, EC 3.1.3.3). Catalysed by phosphoserine phosphatase: serB (OG417_00605), OG417_03420, OG417_41580.

## Citrate cycle, first carbon oxidation, oxaloacetate => 2-oxoglutarate (module M00010, complete in this genome)
1) Oxaloacetate + Acetyl-CoA => Citrate. Citrate + CoA <=> Acetyl-CoA + H2O + Oxaloacetate (R00351, EC 2.3.3.1). Catalysed by citrate synthase: OG417_37585, OG417_46100, OG417_53755.
2) Citrate => Isocitrate. Citrate <=> cis-Aconitate + H2O (R01325, EC 4.2.1.3). Catalysed by aconitate hydratase A / 2-methylisocitrate dehydratase: OG417_38720. Then: Isocitrate <=> cis-Aconitate + H2O (R01900, EC 4.2.1.3). Catalysed by aconitate hydratase A / 2-methylisocitrate dehydratase: OG417_38720. Alternatively: Citrate <=> Isocitrate (R01324, EC 4.2.1.3). Catalysed by aconitate hydratase A / 2-methylisocitrate dehydratase: OG417_38720.
3) Isocitrate => 2-Oxoglutarate. Isocitrate + NADP+ <=> Oxalosuccinate + NADPH + H+ (R01899, EC 1.1.1.42). Catalysed by isocitrate dehydrogenase: OG417_06255. Then: Oxalosuccinate <=> 2-Oxoglutarate + CO2 (R00268, EC 1.1.1.42). Catalysed by isocitrate dehydrogenase: OG417_06255. Alternatively: Isocitrate + NADP+ <=> 2-Oxoglutarate + CO2 + NADPH + H+ (R00267, EC 1.1.1.42). Catalysed by isocitrate dehydrogenase: OG417_06255.

## Proline biosynthesis, glutamate => proline (module M00015, complete in this genome)
1) L-Glutamate => L-Glutamyl 5-phosphate. ATP + L-Glutamate <=> ADP + L-Glutamyl 5-phosphate (R00239, EC 2.7.2.11). Catalysed by glutamate 5-kinase: proB (OG417_41835).
2) L-Glutamyl 5-phosphate => L-Glutamate 5-semialdehyde. L-Glutamate 5-semialdehyde + Orthophosphate + NADP+ <=> L-Glutamyl 5-phosphate + NADPH + H+ (R03313, EC 1.2.1.41). Catalysed by glutamate-5-semialdehyde dehydrogenase: OG417_41830.
3) L-Glutamate 5-semialdehyde => (S)-1-Pyrroline-5-carboxylate. L-Glutamate 5-semialdehyde <=> (S)-1-Pyrroline-5-carboxylate + H2O (R03314). Non-enzymatic.
4) (S)-1-Pyrroline-5-carboxylate => L-Proline. L-Proline + NADP+ <=> (S)-1-Pyrroline-5-carboxylate + NADPH + H+ (R01251, EC 1.5.1.2). Catalysed by pyrroline-5-carboxylate reductase: proC (OG417_49735).

## Arginine biosynthesis, ornithine => arginine (module M00844, complete in this genome)
1) Carbamoyl phosphate + L-Ornithine => L-Citrulline. Carbamoyl phosphate + L-Ornithine <=> Orthophosphate + L-Citrulline (R01398, EC 2.1.3.3). Catalysed by ornithine carbamoyltransferase: argF (OG417_27515).
2) L-Citrulline + L-Aspartate => N-(L-Arginino)succinate. ATP + L-Citrulline + L-Aspartate <=> AMP + Diphosphate + N-(L-Arginino)succinate (R01954, EC 6.3.4.5). Catalysed by argininosuccinate synthase: argG (OG417_47560).
3) N-(L-Arginino)succinate => L-Arginine + Fumarate. N-(L-Arginino)succinate <=> Fumarate + L-Arginine (R01086, EC 4.3.2.1). Catalysed by argininosuccinate lyase: argH (OG417_27125).

## Histidine biosynthesis, PRPP => histidine (module M00026, partly present)
1) 5-Phospho-alpha-D-ribose 1-diphosphate => 1-(5-Phospho-D-ribosyl)-ATP. 1-(5-Phospho-D-ribosyl)-ATP + Diphosphate <=> ATP + 5-Phospho-alpha-D-ribose 1-diphosphate (R01071, EC 2.4.2.17). Catalysed by ATP phosphoribosyltransferase: hisG (OG417_19965).
2) 1-(5-Phospho-D-ribosyl)-ATP => Phosphoribosyl-AMP. Reaction R04035. No gene is listed for this step.
3) Phosphoribosyl-AMP => 5-(5-Phospho-D-ribosylaminoformimino)-1-(5-phosphoribosyl)-imidazole-4-carboxamide. Phosphoribosyl-AMP + H2O <=> 5-(5-Phospho-D-ribosylaminoformimino)-1-(5-phosphoribosyl)-imidazole-4-carboxamide (R04037, EC 3.5.4.19). Catalysed by phosphoribosyl-AMP cyclohydrolase: hisI (OG417_20830), OG417_45405.
4) 5-(5-Phospho-D-ribosylaminoformimino)-1-(5-phosphoribosyl)-imidazole-4-carboxamide <=> N-(5'-Phospho-D-1'-ribulosylformimino)-5-amino-1-(5''-phospho-D-ribosyl)-4-imidazolecarboxamide (R04640, EC 5.3.1.16). Catalysed by phosphoribosyl isomerase A: priA.
5) N-(5'-Phospho-D-1'-ribulosylformimino)-5-amino-1-(5''-phospho-D-ribosyl)-4-imidazolecarboxamide => D-erythro-1-(Imidazol-4-yl)glycerol 3-phosphate. N-(5'-Phospho-D-1'-ribulosylformimino)-5-amino-1-(5''-phospho-D-ribosyl)-4-imidazolecarboxamide + L-Glutamine <=> D-erythro-1-(Imidazol-4-yl)glycerol 3-phosphate + 1-(5'-Phosphoribosyl)-5-amino-4-imidazolecarboxamide + L-Glutamate (R04558, EC 4.3.2.10). Catalysed by imidazole glycerol-phosphate synthase subunit HisF: hisF (OG417_20735); imidazole glycerol-phosphate synthase subunit HisH: hisH (OG417_20720).
6) D-erythro-1-(Imidazol-4-yl)glycerol 3-phosphate => 3-(Imidazol-4-yl)-2-oxopropyl phosphate. D-erythro-1-(Imidazol-4-yl)glycerol 3-phosphate <=> 3-(Imidazol-4-yl)-2-oxopropyl phosphate + H2O (R03457, EC 4.2.1.19). Catalysed by imidazoleglycerol-phosphate dehydratase: hisB (OG417_20715).
7) 3-(Imidazol-4-yl)-2-oxopropyl phosphate => L-Histidinol phosphate. L-Histidinol phosphate + 2-Oxoglutarate <=> 3-(Imidazol-4-yl)-2-oxopropyl phosphate + L-Glutamate (R03243, EC 2.6.1.9). Catalysed by histidinol-phosphate aminotransferase: hisC (OG417_03630), cobC (OG417_14305), OG417_20710.
8) L-Histidinol phosphate => L-Histidinol. L-Histidinol phosphate + H2O <=> L-Histidinol + Orthophosphate (R03013, EC 3.1.3.15). Catalysed by histidinol-phosphatase: hisN (OG417_14655).
9) L-Histidinol => L-Histidinal. L-Histidinol + NAD+ <=> L-Histidinal + NADH + H+ (R03012, EC 1.1.1.23). Catalysed by histidinol dehydrogenase: hisD (OG417_20705).
10) L-Histidinal => L-Histidine. L-Histidinal + H2O + NAD+ <=> L-Histidine + NADH + H+ (R01163, EC 1.1.1.23). Catalysed by histidinol dehydrogenase: hisD.

## Shikimate pathway, phosphoenolpyruvate + erythrose-4P => chorismate (module M00022, partly present)
1) Phosphoenolpyruvate + D-Erythrose 4-phosphate => 2-Dehydro-3-deoxy-D-arabino-heptonate 7-phosphate. Phosphoenolpyruvate + D-Erythrose 4-phosphate + H2O <=> 2-Dehydro-3-deoxy-D-arabino-heptonate 7-phosphate + Orthophosphate (R01826, EC 2.5.1.54). Catalysed by 3-deoxy-7-phosphoheptulonate synthase: OG417_36660; 3-deoxy-7-phosphoheptulonate synthase: aroF (OG417_19670).
2) 2-Dehydro-3-deoxy-D-arabino-heptonate 7-phosphate => 3-Dehydroquinate. 2-Dehydro-3-deoxy-D-arabino-heptonate 7-phosphate <=> 3-Dehydroquinate + Orthophosphate (R03083, EC 4.2.3.4). Catalysed by 3-dehydroquinate synthase: aroB (OG417_20315), aroB (OG417_31655).
3) 3-Dehydroquinate => 3-Dehydroshikimate. 3-Dehydroquinate <=> 3-Dehydroshikimate + H2O (R03084, EC 4.2.1.10). Catalysed by 3-dehydroquinate dehydratase II: aroQ (OG417_20320).
4) 3-Dehydroshikimate => Shikimate. Reaction R02413. No gene is listed for this step.
5) Shikimate => Shikimate 3-phosphate. ATP + Shikimate <=> ADP + Shikimate 3-phosphate (R02412, EC 2.7.1.71). Catalysed by shikimate kinase: OG417_20310.
6) Shikimate 3-phosphate => 5-O-(1-Carboxyvinyl)-3-phosphoshikimate. Phosphoenolpyruvate + Shikimate 3-phosphate <=> Orthophosphate + 5-O-(1-Carboxyvinyl)-3-phosphoshikimate (R03460, EC 2.5.1.19). Catalysed by 3-phosphoshikimate 1-carboxyvinyltransferase: aroA (OG417_14665), aroA (OG417_45220).
7) 5-O-(1-Carboxyvinyl)-3-phosphoshikimate => Chorismate. 5-O-(1-Carboxyvinyl)-3-phosphoshikimate <=> Chorismate + Orthophosphate (R01714, EC 4.2.3.5). Catalysed by chorismate synthase: aroC (OG417_20305).

## Phenylalanine biosynthesis, chorismate => phenylpyruvate => phenylalanine (module M00024, partly present)
1) Chorismate <=> Prephenate (R01715, EC 5.4.99.5). Catalysed by chorismate mutase: OG417_51195; chorismate mutase: aroH (OG417_21175).
2) Prephenate => Phenylpyruvate. Prephenate <=> Phenylpyruvate + H2O + CO2 (R01373, EC 4.2.1.51). Catalysed by prephenate dehydratase: pheA (OG417_02755).
3) Phenylpyruvate => L-Phenylalanine. L-Phenylalanine + 2-Oxoglutarate <=> Phenylpyruvate + L-Glutamate (R00694, EC 2.6.1.1, 2.6.1.9). Catalysed by aspartate aminotransferase: OG417_00990, OG417_05320, OG417_19905; histidinol-phosphate aminotransferase: hisC, cobC, OG417_20710.

## Tyrosine biosynthesis, chorismate => HPP => tyrosine (module M00025, partly present)
1) Chorismate => Prephenate. Reaction R01715 (OG417_51195, aroH), as in step 1 of module M00024.
2) Prephenate => 3-(4-Hydroxyphenyl)pyruvate. Prephenate + NAD+ <=> 3-(4-Hydroxyphenyl)pyruvate + CO2 + NADH + H+ (R01728, EC 1.3.1.12). Catalysed by prephenate dehydrogenase: OG417_21180.
3) 3-(4-Hydroxyphenyl)pyruvate => L-Tyrosine. L-Tyrosine + 2-Oxoglutarate <=> 3-(4-Hydroxyphenyl)pyruvate + L-Glutamate (R00734, EC 2.6.1.1, 2.6.1.9). Catalysed by aspartate aminotransferase: OG417_00990, OG417_05320, OG417_19905; histidinol-phosphate aminotransferase: hisC, cobC, OG417_20710.

## Isoleucine biosynthesis, pyruvate => 2-oxobutanoate (module M00535, partly present)
1) Pyruvate => (R)-2-Methylmalate. Reaction R07399. No gene is listed for this step.
2) (R)-2-Methylmalate => 2-Methylmaleate. (R)-2-Methylmalate <=> 2-Methylmaleate + H2O (R03896, EC 4.2.1.35). Catalysed by 3-isopropylmalate/(R)-2-methylmalate dehydratase large subunit: leuC (OG417_16610), OG417_32840; 3-isopropylmalate/(R)-2-methylmalate dehydratase small subunit: leuD (OG417_16615), OG417_32845.
3) 2-Methylmaleate => D-erythro-3-Methylmalate. 2-Methylmaleate + H2O <=> D-erythro-3-Methylmalate (R03898, EC 4.2.1.35). Catalysed by 3-isopropylmalate/(R)-2-methylmalate dehydratase large subunit: leuC, OG417_32840; 3-isopropylmalate/(R)-2-methylmalate dehydratase small subunit: leuD, OG417_32845.
4) D-erythro-3-Methylmalate => 2-Oxobutanoate. 2-Oxobutanoate + CO2 + NADH + H+ <=> D-erythro-3-Methylmalate + NAD+ (R00994, EC 1.1.1.85). Catalysed by 3-isopropylmalate dehydrogenase: OG417_16330.

## Formaldehyde assimilation, ribulose monophosphate pathway (module M00345, partly present)
1) D-Ribulose 5-phosphate + Formaldehyde <=> D-arabino-Hex-3-ulose 6-phosphate. Reaction R05338. No gene is listed for this step.
2) D-arabino-Hex-3-ulose 6-phosphate <=> D-Fructose 6-phosphate. Reaction R05339. No gene is listed for this step.
3) D-Fructose 6-phosphate <=> D-Fructose 1,6-bisphosphate. ATP + D-Fructose 6-phosphate <=> ADP + D-Fructose 1,6-bisphosphate (R00756, EC 2.7.1.11). Catalysed by ATP-dependent phosphofructokinase / diphosphate-dependent phosphofructokinase: OG417_19640.
4) D-Fructose 1,6-bisphosphate <=> D-Glyceraldehyde 3-phosphate. D-Fructose 1,6-bisphosphate <=> Glycerone phosphate + D-Glyceraldehyde 3-phosphate (R01068, EC 4.1.2.13). Catalysed by fructose 1,6-bisphosphate aldolase/phosphatase: fbp (OG417_25415); fructose-bisphosphate aldolase, class II: fbaA (OG417_03710), OG417_35155, OG417_38490; fructose-bisphosphate aldolase, class I: OG417_31790.

## Further reactions
* N-Acetyl-L-citrulline => L-Citrulline. N-Acetyl-L-citrulline + H2O <=> Acetate + L-Citrulline (R09107, EC 3.5.1.16). Catalysed by acetylornithine deacetylase: OG417_00950, OG417_13285, OG417_38335, OG417_45575.
* L-Threonine => 2-Oxobutanoate. L-Threonine <=> 2-Oxobutanoate + Ammonia (R00996, EC 4.3.1.19). Catalysed by threonine dehydratase: OG417_13735, ilvA (OG417_43675), OG417_44225, OG417_49480.
* L-Methionine => S-Adenosyl-L-methionine. Orthophosphate + Diphosphate + S-Adenosyl-L-methionine <=> ATP + L-Methionine + H2O (R00177, EC 2.5.1.6). Catalysed by S-adenosylmethionine synthetase: metK (OG417_15865), metK (OG417_19865).
* S-Adenosyl-L-homocysteine => S-Ribosyl-L-homocysteine. S-Adenosyl-L-homocysteine + H2O <=> S-Ribosyl-L-homocysteine + Adenine (R00194, EC 3.2.2.9). Catalysed by adenosylhomocysteine nucleosidase: OG417_36455.
* L-Arginine => L-Ornithine + Urea. L-Arginine + H2O <=> L-Ornithine + Urea (R00551, EC 3.5.3.1). Catalysed by arginase: OG417_01565.
* O-Phospho-L-homoserine => L-Threonine. O-Phospho-L-homoserine + H2O <=> L-Threonine + Orthophosphate (R01466, EC 4.2.3.1). Catalysed by threonine synthase: thrC (OG417_09565), OG417_13280, OG417_30465, OG417_38375, thrC (OG417_46305).
* L-Arogenate => L-Phenylalanine. L-Arogenate <=> L-Phenylalanine + H2O + CO2 (R00691, EC 4.2.1.51). Catalysed by prephenate dehydratase: pheA.
* O-Acetyl-L-serine + Hydrogen sulfide => L-Cysteine. O-Acetyl-L-serine + Hydrogen sulfide <=> L-Cysteine + Acetate (R00897, EC 2.5.1.47). Catalysed by cysteine synthase: OG417_26970.
* L-Serine + L-Homocysteine => L-Cystathionine. L-Serine + L-Homocysteine <=> L-Cystathionine + H2O (R01290, EC 4.2.1.22). Catalysed by cystathionine beta-synthase: OG417_43755.
* D-Ribose 5-phosphate => 5-Phospho-alpha-D-ribose 1-diphosphate. ATP + D-Ribose 5-phosphate <=> AMP + 5-Phospho-alpha-D-ribose 1-diphosphate (R01049, EC 2.7.6.1). Catalysed by ribose-phosphate pyrophosphokinase: OG417_04765, OG417_25450, OG417_44015.
* L-Aspartate 4-semialdehyde => L-2,4-Diaminobutanoate. L-Glutamate + L-Aspartate 4-semialdehyde <=> 2-Oxoglutarate + L-2,4-Diaminobutanoate (R06977, EC 2.6.1.76). Catalysed by diaminobutyrate-2-oxoglutarate transaminase: ectB (OG417_37395).
* Pyruvate => Oxaloacetate. ATP + Pyruvate + HCO3- <=> ADP + Orthophosphate + Oxaloacetate (R00344, EC 6.4.1.1). Catalysed by pyruvate carboxylase: OG417_31480.
* 3-Methyl-2-oxobutanoic acid => alpha-Isopropylmalate. alpha-Isopropylmalate + CoA <=> Acetyl-CoA + 3-Methyl-2-oxobutanoic acid + H2O (R01213, EC 2.3.3.13). Catalysed by 2-isopropylmalate synthase: cimA (OG417_16340), leuA (OG417_18320).
* alpha-Isopropylmalate => (2R,3S)-3-Isopropylmalate. (2R,3S)-3-Isopropylmalate <=> alpha-Isopropylmalate (R10170, EC 4.2.1.33). Catalysed by 3-isopropylmalate/(R)-2-methylmalate dehydratase large subunit: leuC, OG417_32840; 3-isopropylmalate/(R)-2-methylmalate dehydratase small subunit: leuD, OG417_32845.
* (2R,3S)-3-Isopropylmalate => 4-Methyl-2-oxopentanoate. (2R,3S)-3-Isopropylmalate + NAD+ <=> 4-Methyl-2-oxopentanoate + CO2 + NADH + H+ (R10052, EC 1.1.1.85). Catalysed by 3-isopropylmalate dehydrogenase: OG417_16330.
* L-Aspartate <=> Oxaloacetate. L-Aspartate + 2-Oxoglutarate <=> Oxaloacetate + L-Glutamate (R00355, EC 2.6.1.1). Catalysed by aspartate aminotransferase: OG417_00990, OG417_05320, OG417_19905.
* L-Aspartate => L-Asparagine. ATP + L-Aspartate + L-Glutamine + H2O <=> AMP + Diphosphate + L-Asparagine + L-Glutamate (R00578, EC 6.3.5.4). Catalysed by asparagine synthase (glutamine-hydrolysing): asnB (OG417_12115), asnB (OG417_30690), asnB (OG417_37165).
* L-Glutamate => L-Glutamine. ATP + L-Glutamate + Ammonia <=> ADP + Orthophosphate + L-Glutamine (R00253, EC 6.3.1.2). Catalysed by glutamine synthetase: OG417_04660, OG417_19190, glnA (OG417_19295), OG417_40065.
* L-Glutamine => L-Glutamate. 2 L-Glutamate + NADP+ <=> L-Glutamine + 2-Oxoglutarate + NADPH + H+ (R00114, EC 1.4.1.13). Catalysed by glutamate synthase (NADPH) large chain: gltB (OG417_20900); glutamate synthase (NADPH) small chain: OG417_20905.
* L-Threonine <=> Glycine. L-Threonine <=> Glycine + Acetaldehyde (R00751, EC 4.1.2.48). Catalysed by threonine aldolase: OG417_49295.
* Glycine <=> L-Serine. 5,10-Methylenetetrahydrofolate + Glycine + H2O <=> Tetrahydrofolate + L-Serine (R00945, EC 2.1.2.1). Catalysed by glycine hydroxymethyltransferase: OG417_10470, OG417_27360.
* L-Serine => Pyruvate. L-Serine <=> Pyruvate + Ammonia (R00220, EC 4.3.1.17, 4.3.1.19). Catalysed by L-serine dehydratase: OG417_10460; threonine dehydratase: OG417_13735, ilvA, OG417_44225, OG417_49480.
* 2-Oxoglutarate <=> L-Glutamate. L-Alanine + 2-Oxoglutarate <=> Pyruvate + L-Glutamate (R00258, EC 2.6.1.2). Catalysed by alanine-synthesizing transaminase: OG417_41345.
* (S)-1-Pyrroline-5-carboxylate => L-Proline. L-Proline + NAD+ <=> (S)-1-Pyrroline-5-carboxylate + NADH + H+ (R01248, EC 1.5.1.2). Catalysed by pyrroline-5-carboxylate reductase: proC.
* O-Phospho-L-serine => L-Cysteine. O-Phospho-L-serine + Hydrogen sulfide <=> L-Cysteine + Orthophosphate (R07274, EC 2.5.1.47). Catalysed by cysteine synthase: OG417_26970.
* L-Histidinol => L-Histidine. L-Histidinol + 2 NAD+ + H2O <=> L-Histidine + 2 NADH + 2 H+ (R01158, EC 1.1.1.23). Catalysed by histidinol dehydrogenase: hisD.
* L-Leucine <=> 4-Methyl-2-oxopentanoate. L-Leucine + 2-Oxoglutarate <=> 4-Methyl-2-oxopentanoate + L-Glutamate (R01090, EC 2.6.1.42). Catalysed by branched-chain amino acid aminotransferase: OG417_16335, OG417_25605.

## Modules complete in this genome
* Valine/isoleucine biosynthesis, pyruvate => valine / 2-oxobutanoate => isoleucine (M00019)
* Serine biosynthesis, glycerate-3P => serine (M00020)
* Tryptophan biosynthesis, chorismate => tryptophan (M00023)
* Ornithine biosynthesis, glutamate => ornithine (M00028)
* Ectoine biosynthesis, aspartate => ectoine (M00033)
* Citrate cycle, first carbon oxidation, oxaloacetate => 2-oxoglutarate (M00010)
* Glycolysis, core module involving three-carbon compounds (M00002)
* PRPP biosynthesis, ribose-5P => PRPP (M00005)
* Pentose phosphate pathway, non-oxidative phase, fructose-6P => ribose-5P (M00007)
* Proline biosynthesis, glutamate => proline (M00015)
* Lysine biosynthesis, succinyl-DAP pathway, aspartate => lysine (M00016)
* Methionine biosynthesis, aspartate => homoserine => methionine (M00017)
* Threonine biosynthesis, aspartate => homoserine => threonine (M00018)
* Isoleucine biosynthesis, threonine => 2-oxobutanoate => isoleucine (M00570)
* Leucine biosynthesis, 2-oxoisovalerate => 2-oxoisocaproate (M00432)
* Arginine biosynthesis, ornithine => arginine (M00844)
